Merged_Matrix_Aarash_Sampling (opencobra/cobratoolbox): Reactions with no subsystem (part 22 of 165)
Organism: Escherichia coli str. K-12 substr. MG1655
21493 reactions and 207 genes.

reaction | equation | compartment | EC | gene rule | PMID
tl_elo_b0639_12_rib2 | 2532 H2O + rib_70_elo1_b0639_12_cplx → 2532 EF-G.GDP + 2532 EF-Tu.GDP + 120 ala1_tRNA + 36 ala2_tRNA + 84 arg1_tRNA + 36 argX_tRNA + 120 asn1_tRNA + 108 asp1_tRNA + 24 cysT_tRNA + 12 fmet_tRNA + 84 gln1_tRNA + 96 gln2_tRNA + 204 glu1_tRNA + 108 gly1_tRNA + 12 glyT_tRNA + 5064 H+ + 96 hisR_tRNA + 144 ile1_tRNA + 12 ile2_tRNA + 132 leu1_tRNA + 72 leu2_tRNA + 72 leuU_tRNA + 24 leuW_tRNA + 36 leuZ_tRNA + 84 lys1_tRNA + 24 met1_tRNA + 12720 mg2 + 72 phe1_tRNA + 5064 Phosphate + 132 pro1_tRNA + 36 pro2_tRNA + 36 proL_tRNA + 36 proM_tRNA + rib_70_elo2_b0639_12_cplx + 24 ser2_tRNA + 12 ser3_tRNA + 24 serT_tRNA + 12 serV_tRNA + 48 thr1_tRNA + 36 thr2_tRNA + 48 thr3_tRNA + 36 thrU_tRNA + 48 trpT_tRNA + 108 tyr1_tRNA + 60 val1_tRNA + 24 val2_tRNA + 12 val3_tRNA | several | - | - | -
tl_elo_b0639_1_rib1 | 212 EF-G.GTP + 10 EF-Tu.GTP.ala1-tRNA + 3 EF-Tu.GTP.ala2-tRNA + 8 EF-Tu.GTP.arg1-tRNA + 3 EF-Tu.GTP.argX-tRNA + 10 EF-Tu.GTP.asn1-tRNA + 9 EF-Tu.GTP.asp1-tRNA + 2 EF-Tu.GTP.cysT-tRNA + 7 EF-Tu.GTP.gln1-tRNA + 8 EF-Tu.GTP.gln2-tRNA + 17 EF-Tu.GTP.glu1-tRNA + 9 EF-Tu.GTP.gly1-tRNA + EF-Tu.GTP.glyT-tRNA + 8 EF-Tu.GTP.hisR-tRNA + 12 EF-Tu.GTP.ile1-tRNA + EF-Tu.GTP.ile2-tRNA + 11 EF-Tu.GTP.leu1-tRNA + 6 EF-Tu.GTP.leu2-tRNA + 6 EF-Tu.GTP.leuU-tRNA + 2 EF-Tu.GTP.leuW-tRNA + 3 EF-Tu.GTP.leuZ-tRNA + 7 EF-Tu.GTP.lys1-tRNA + 2 EF-Tu.GTP.met1-tRNA + 6 EF-Tu.GTP.phe1-tRNA + 11 EF-Tu.GTP.pro1-tRNA + 3 EF-Tu.GTP.pro2-tRNA + 3 EF-Tu.GTP.proL-tRNA + 3 EF-Tu.GTP.proM-tRNA + 2 EF-Tu.GTP.ser2-tRNA + EF-Tu.GTP.ser3-tRNA + 2 EF-Tu.GTP.serT-tRNA + EF-Tu.GTP.serV-tRNA + 4 EF-Tu.GTP.thr1-tRNA + 3 EF-Tu.GTP.thr2-tRNA + 4 EF-Tu.GTP.thr3-tRNA + 3 EF-Tu.GTP.thrU-tRNA + 4 EF-Tu.GTP.trpT-tRNA + 9 EF-Tu.GTP.tyr1-tRNA + 5 EF-Tu.GTP.val1-tRNA + 2 EF-Tu.GTP.val2-tRNA + EF-Tu.GTP.val3-tRNA + 1060 mg2 + rib_ini_b0639_1 → rib_70_elo1_b0639_1_cplx | several | - | - | -
tl_elo_b0639_1_rib2 | 211 H2O + rib_70_elo1_b0639_1_cplx → 211 EF-G.GDP + 211 EF-Tu.GDP + 10 ala1_tRNA + 3 ala2_tRNA + 7 arg1_tRNA + 3 argX_tRNA + 10 asn1_tRNA + 9 asp1_tRNA + 2 cysT_tRNA + fmet_tRNA + 7 gln1_tRNA + 8 gln2_tRNA + 17 glu1_tRNA + 9 gly1_tRNA + glyT_tRNA + 422 H+ + 8 hisR_tRNA + 12 ile1_tRNA + ile2_tRNA + 11 leu1_tRNA + 6 leu2_tRNA + 6 leuU_tRNA + 2 leuW_tRNA + 3 leuZ_tRNA + 7 lys1_tRNA + 2 met1_tRNA + 1060 mg2 + 6 phe1_tRNA + 422 Phosphate + 11 pro1_tRNA + 3 pro2_tRNA + 3 proL_tRNA + 3 proM_tRNA + rib_70_elo2_b0639_1_cplx + 2 ser2_tRNA + ser3_tRNA + 2 serT_tRNA + serV_tRNA + 4 thr1_tRNA + 3 thr2_tRNA + 4 thr3_tRNA + 3 thrU_tRNA + 4 trpT_tRNA + 9 tyr1_tRNA + 5 val1_tRNA + 2 val2_tRNA + val3_tRNA | several | - | - | -
tl_elo_b0639_6_rib1 | 1272 EF-G.GTP + 60 EF-Tu.GTP.ala1-tRNA + 18 EF-Tu.GTP.ala2-tRNA + 48 EF-Tu.GTP.arg1-tRNA + 18 EF-Tu.GTP.argX-tRNA + 60 EF-Tu.GTP.asn1-tRNA + 54 EF-Tu.GTP.asp1-tRNA + 12 EF-Tu.GTP.cysT-tRNA + 42 EF-Tu.GTP.gln1-tRNA + 48 EF-Tu.GTP.gln2-tRNA + 102 EF-Tu.GTP.glu1-tRNA + 54 EF-Tu.GTP.gly1-tRNA + 6 EF-Tu.GTP.glyT-tRNA + 48 EF-Tu.GTP.hisR-tRNA + 72 EF-Tu.GTP.ile1-tRNA + 6 EF-Tu.GTP.ile2-tRNA + 66 EF-Tu.GTP.leu1-tRNA + 36 EF-Tu.GTP.leu2-tRNA + 36 EF-Tu.GTP.leuU-tRNA + 12 EF-Tu.GTP.leuW-tRNA + 18 EF-Tu.GTP.leuZ-tRNA + 42 EF-Tu.GTP.lys1-tRNA + 12 EF-Tu.GTP.met1-tRNA + 36 EF-Tu.GTP.phe1-tRNA + 66 EF-Tu.GTP.pro1-tRNA + 18 EF-Tu.GTP.pro2-tRNA + 18 EF-Tu.GTP.proL-tRNA + 18 EF-Tu.GTP.proM-tRNA + 12 EF-Tu.GTP.ser2-tRNA + 6 EF-Tu.GTP.ser3-tRNA + 12 EF-Tu.GTP.serT-tRNA + 6 EF-Tu.GTP.serV-tRNA + 24 EF-Tu.GTP.thr1-tRNA + 18 EF-Tu.GTP.thr2-tRNA + 24 EF-Tu.GTP.thr3-tRNA + 18 EF-Tu.GTP.thrU-tRNA + 24 EF-Tu.GTP.trpT-tRNA + 54 EF-Tu.GTP.tyr1-tRNA + 30 EF-Tu.GTP.val1-tRNA + 12 EF-Tu.GTP.val2-tRNA + 6 EF-Tu.GTP.val3-tRNA + 6360 mg2 + rib_ini_b0639_6 → rib_70_elo1_b0639_6_cplx | several | - | - | -
tl_elo_b0639_6_rib2 | 1266 H2O + rib_70_elo1_b0639_6_cplx → 1266 EF-G.GDP + 1266 EF-Tu.GDP + 60 ala1_tRNA + 18 ala2_tRNA + 42 arg1_tRNA + 18 argX_tRNA + 60 asn1_tRNA + 54 asp1_tRNA + 12 cysT_tRNA + 6 fmet_tRNA + 42 gln1_tRNA + 48 gln2_tRNA + 102 glu1_tRNA + 54 gly1_tRNA + 6 glyT_tRNA + 2532 H+ + 48 hisR_tRNA + 72 ile1_tRNA + 6 ile2_tRNA + 66 leu1_tRNA + 36 leu2_tRNA + 36 leuU_tRNA + 12 leuW_tRNA + 18 leuZ_tRNA + 42 lys1_tRNA + 12 met1_tRNA + 6360 mg2 + 36 phe1_tRNA + 2532 Phosphate + 66 pro1_tRNA + 18 pro2_tRNA + 18 proL_tRNA + 18 proM_tRNA + rib_70_elo2_b0639_6_cplx + 12 ser2_tRNA + 6 ser3_tRNA + 12 serT_tRNA + 6 serV_tRNA + 24 thr1_tRNA + 18 thr2_tRNA + 24 thr3_tRNA + 18 thrU_tRNA + 24 trpT_tRNA + 54 tyr1_tRNA + 30 val1_tRNA + 12 val2_tRNA + 6 val3_tRNA | several | - | - | -
tl_elo_b0640_10_rib1 | 3420 EF-G.GTP + 310 EF-Tu.GTP.ala1-tRNA + 60 EF-Tu.GTP.ala2-tRNA + 200 EF-Tu.GTP.arg1-tRNA + 30 EF-Tu.GTP.argX-tRNA + 170 EF-Tu.GTP.asn1-tRNA + 150 EF-Tu.GTP.asp1-tRNA + 50 EF-Tu.GTP.cysT-tRNA + 200 EF-Tu.GTP.gln1-tRNA + 90 EF-Tu.GTP.gln2-tRNA + 200 EF-Tu.GTP.glu1-tRNA + 90 EF-Tu.GTP.gly1-tRNA + 40 EF-Tu.GTP.glyT-tRNA + 20 EF-Tu.GTP.glyU-tRNA + 90 EF-Tu.GTP.hisR-tRNA + 80 EF-Tu.GTP.ile1-tRNA + 230 EF-Tu.GTP.leu1-tRNA + 140 EF-Tu.GTP.leu2-tRNA + 180 EF-Tu.GTP.leuU-tRNA + 10 EF-Tu.GTP.leuW-tRNA + 140 EF-Tu.GTP.leuZ-tRNA + 100 EF-Tu.GTP.lys1-tRNA + 40 EF-Tu.GTP.met1-tRNA + 90 EF-Tu.GTP.phe1-tRNA + 50 EF-Tu.GTP.pro1-tRNA + 20 EF-Tu.GTP.pro2-tRNA + 30 EF-Tu.GTP.proL-tRNA + 30 EF-Tu.GTP.proM-tRNA + 10 EF-Tu.GTP.ser1-tRNA + 20 EF-Tu.GTP.ser2-tRNA + 20 EF-Tu.GTP.ser3-tRNA + 10 EF-Tu.GTP.serT-tRNA + 80 EF-Tu.GTP.serV-tRNA + 40 EF-Tu.GTP.thr1-tRNA + 30 EF-Tu.GTP.thr2-tRNA + 40 EF-Tu.GTP.thr3-tRNA + 50 EF-Tu.GTP.thrU-tRNA + 70 EF-Tu.GTP.trpT-tRNA + 50 EF-Tu.GTP.tyr1-tRNA + 90 EF-Tu.GTP.val1-tRNA + 10 EF-Tu.GTP.val2-tRNA + 60 EF-Tu.GTP.val3-tRNA + 17100 mg2 + rib_ini_b0640_10 → rib_70_elo1_b0640_10_cplx | several | - | - | -
tl_elo_b0640_10_rib2 | 3410 H2O + rib_70_elo1_b0640_10_cplx → 3410 EF-G.GDP + 3410 EF-Tu.GDP + 310 ala1_tRNA + 60 ala2_tRNA + 200 arg1_tRNA + 30 argX_tRNA + 170 asn1_tRNA + 150 asp1_tRNA + 50 cysT_tRNA + 10 fmet_tRNA + 200 gln1_tRNA + 90 gln2_tRNA + 200 glu1_tRNA + 80 gly1_tRNA + 40 glyT_tRNA + 20 glyU_tRNA + 6820 H+ + 90 hisR_tRNA + 80 ile1_tRNA + 230 leu1_tRNA + 140 leu2_tRNA + 180 leuU_tRNA + 10 leuW_tRNA + 140 leuZ_tRNA + 100 lys1_tRNA + 40 met1_tRNA + 17100 mg2 + 90 phe1_tRNA + 6820 Phosphate + 50 pro1_tRNA + 20 pro2_tRNA + 30 proL_tRNA + 30 proM_tRNA + rib_70_elo2_b0640_10_cplx + 10 ser1_tRNA + 20 ser2_tRNA + 20 ser3_tRNA + 10 serT_tRNA + 80 serV_tRNA + 40 thr1_tRNA + 30 thr2_tRNA + 40 thr3_tRNA + 50 thrU_tRNA + 70 trpT_tRNA + 50 tyr1_tRNA + 90 val1_tRNA + 10 val2_tRNA + 60 val3_tRNA | several | - | - | -
tl_elo_b0640_1_rib1 | 342 EF-G.GTP + 31 EF-Tu.GTP.ala1-tRNA + 6 EF-Tu.GTP.ala2-tRNA + 20 EF-Tu.GTP.arg1-tRNA + 3 EF-Tu.GTP.argX-tRNA + 17 EF-Tu.GTP.asn1-tRNA + 15 EF-Tu.GTP.asp1-tRNA + 5 EF-Tu.GTP.cysT-tRNA + 20 EF-Tu.GTP.gln1-tRNA + 9 EF-Tu.GTP.gln2-tRNA + 20 EF-Tu.GTP.glu1-tRNA + 9 EF-Tu.GTP.gly1-tRNA + 4 EF-Tu.GTP.glyT-tRNA + 2 EF-Tu.GTP.glyU-tRNA + 9 EF-Tu.GTP.hisR-tRNA + 8 EF-Tu.GTP.ile1-tRNA + 23 EF-Tu.GTP.leu1-tRNA + 14 EF-Tu.GTP.leu2-tRNA + 18 EF-Tu.GTP.leuU-tRNA + EF-Tu.GTP.leuW-tRNA + 14 EF-Tu.GTP.leuZ-tRNA + 10 EF-Tu.GTP.lys1-tRNA + 4 EF-Tu.GTP.met1-tRNA + 9 EF-Tu.GTP.phe1-tRNA + 5 EF-Tu.GTP.pro1-tRNA + 2 EF-Tu.GTP.pro2-tRNA + 3 EF-Tu.GTP.proL-tRNA + 3 EF-Tu.GTP.proM-tRNA + EF-Tu.GTP.ser1-tRNA + 2 EF-Tu.GTP.ser2-tRNA + 2 EF-Tu.GTP.ser3-tRNA + EF-Tu.GTP.serT-tRNA + 8 EF-Tu.GTP.serV-tRNA + 4 EF-Tu.GTP.thr1-tRNA + 3 EF-Tu.GTP.thr2-tRNA + 4 EF-Tu.GTP.thr3-tRNA + 5 EF-Tu.GTP.thrU-tRNA + 7 EF-Tu.GTP.trpT-tRNA + 5 EF-Tu.GTP.tyr1-tRNA + 9 EF-Tu.GTP.val1-tRNA + EF-Tu.GTP.val2-tRNA + 6 EF-Tu.GTP.val3-tRNA + 1710 mg2 + rib_ini_b0640_1 → rib_70_elo1_b0640_1_cplx | several | - | - | -
tl_elo_b0640_1_rib2 | 341 H2O + rib_70_elo1_b0640_1_cplx → 341 EF-G.GDP + 341 EF-Tu.GDP + 31 ala1_tRNA + 6 ala2_tRNA + 20 arg1_tRNA + 3 argX_tRNA + 17 asn1_tRNA + 15 asp1_tRNA + 5 cysT_tRNA + fmet_tRNA + 20 gln1_tRNA + 9 gln2_tRNA + 20 glu1_tRNA + 8 gly1_tRNA + 4 glyT_tRNA + 2 glyU_tRNA + 682 H+ + 9 hisR_tRNA + 8 ile1_tRNA + 23 leu1_tRNA + 14 leu2_tRNA + 18 leuU_tRNA + leuW_tRNA + 14 leuZ_tRNA + 10 lys1_tRNA + 4 met1_tRNA + 1710 mg2 + 9 phe1_tRNA + 682 Phosphate + 5 pro1_tRNA + 2 pro2_tRNA + 3 proL_tRNA + 3 proM_tRNA + rib_70_elo2_b0640_1_cplx + ser1_tRNA + 2 ser2_tRNA + 2 ser3_tRNA + serT_tRNA + 8 serV_tRNA + 4 thr1_tRNA + 3 thr2_tRNA + 4 thr3_tRNA + 5 thrU_tRNA + 7 trpT_tRNA + 5 tyr1_tRNA + 9 val1_tRNA + val2_tRNA + 6 val3_tRNA | several | - | - | -
tl_elo_b0640_20_rib1 | 6840 EF-G.GTP + 620 EF-Tu.GTP.ala1-tRNA + 120 EF-Tu.GTP.ala2-tRNA + 400 EF-Tu.GTP.arg1-tRNA + 60 EF-Tu.GTP.argX-tRNA + 340 EF-Tu.GTP.asn1-tRNA + 300 EF-Tu.GTP.asp1-tRNA + 100 EF-Tu.GTP.cysT-tRNA + 400 EF-Tu.GTP.gln1-tRNA + 180 EF-Tu.GTP.gln2-tRNA + 400 EF-Tu.GTP.glu1-tRNA + 180 EF-Tu.GTP.gly1-tRNA + 80 EF-Tu.GTP.glyT-tRNA + 40 EF-Tu.GTP.glyU-tRNA + 180 EF-Tu.GTP.hisR-tRNA + 160 EF-Tu.GTP.ile1-tRNA + 460 EF-Tu.GTP.leu1-tRNA + 280 EF-Tu.GTP.leu2-tRNA + 360 EF-Tu.GTP.leuU-tRNA + 20 EF-Tu.GTP.leuW-tRNA + 280 EF-Tu.GTP.leuZ-tRNA + 200 EF-Tu.GTP.lys1-tRNA + 80 EF-Tu.GTP.met1-tRNA + 180 EF-Tu.GTP.phe1-tRNA + 100 EF-Tu.GTP.pro1-tRNA + 40 EF-Tu.GTP.pro2-tRNA + 60 EF-Tu.GTP.proL-tRNA + 60 EF-Tu.GTP.proM-tRNA + 20 EF-Tu.GTP.ser1-tRNA + 40 EF-Tu.GTP.ser2-tRNA + 40 EF-Tu.GTP.ser3-tRNA + 20 EF-Tu.GTP.serT-tRNA + 160 EF-Tu.GTP.serV-tRNA + 80 EF-Tu.GTP.thr1-tRNA + 60 EF-Tu.GTP.thr2-tRNA + 80 EF-Tu.GTP.thr3-tRNA + 100 EF-Tu.GTP.thrU-tRNA + 140 EF-Tu.GTP.trpT-tRNA + 100 EF-Tu.GTP.tyr1-tRNA + 180 EF-Tu.GTP.val1-tRNA + 20 EF-Tu.GTP.val2-tRNA + 120 EF-Tu.GTP.val3-tRNA + 34200 mg2 + rib_ini_b0640_20 → rib_70_elo1_b0640_20_cplx | several | - | - | -
tl_elo_b0640_20_rib2 | 6820 H2O + rib_70_elo1_b0640_20_cplx → 6820 EF-G.GDP + 6820 EF-Tu.GDP + 620 ala1_tRNA + 120 ala2_tRNA + 400 arg1_tRNA + 60 argX_tRNA + 340 asn1_tRNA + 300 asp1_tRNA + 100 cysT_tRNA + 20 fmet_tRNA + 400 gln1_tRNA + 180 gln2_tRNA + 400 glu1_tRNA + 160 gly1_tRNA + 80 glyT_tRNA + 40 glyU_tRNA + 13640 H+ + 180 hisR_tRNA + 160 ile1_tRNA + 460 leu1_tRNA + 280 leu2_tRNA + 360 leuU_tRNA + 20 leuW_tRNA + 280 leuZ_tRNA + 200 lys1_tRNA + 80 met1_tRNA + 34200 mg2 + 180 phe1_tRNA + 13640 Phosphate + 100 pro1_tRNA + 40 pro2_tRNA + 60 proL_tRNA + 60 proM_tRNA + rib_70_elo2_b0640_20_cplx + 20 ser1_tRNA + 40 ser2_tRNA + 40 ser3_tRNA + 20 serT_tRNA + 160 serV_tRNA + 80 thr1_tRNA + 60 thr2_tRNA + 80 thr3_tRNA + 100 thrU_tRNA + 140 trpT_tRNA + 100 tyr1_tRNA + 180 val1_tRNA + 20 val2_tRNA + 120 val3_tRNA | several | - | - | -
tl_elo_b0641_11_rib1 | 2112 EF-G.GTP + 154 EF-Tu.GTP.ala1-tRNA + 33 EF-Tu.GTP.ala2-tRNA + 165 EF-Tu.GTP.arg1-tRNA + 88 EF-Tu.GTP.asn1-tRNA + 154 EF-Tu.GTP.asp1-tRNA + 11 EF-Tu.GTP.cysT-tRNA + 55 EF-Tu.GTP.gln1-tRNA + 33 EF-Tu.GTP.gln2-tRNA + 88 EF-Tu.GTP.glu1-tRNA + 77 EF-Tu.GTP.gly1-tRNA + 22 EF-Tu.GTP.glyU-tRNA + 11 EF-Tu.GTP.hisR-tRNA + 121 EF-Tu.GTP.ile1-tRNA + 88 EF-Tu.GTP.leu1-tRNA + 66 EF-Tu.GTP.leu2-tRNA + 11 EF-Tu.GTP.leuU-tRNA + 55 EF-Tu.GTP.leuZ-tRNA + 99 EF-Tu.GTP.lys1-tRNA + 77 EF-Tu.GTP.met1-tRNA + 44 EF-Tu.GTP.phe1-tRNA + 44 EF-Tu.GTP.pro1-tRNA + 22 EF-Tu.GTP.pro2-tRNA + 11 EF-Tu.GTP.proL-tRNA + 33 EF-Tu.GTP.proM-tRNA + 44 EF-Tu.GTP.ser1-tRNA + 11 EF-Tu.GTP.ser2-tRNA + 33 EF-Tu.GTP.ser3-tRNA + 11 EF-Tu.GTP.serT-tRNA + 44 EF-Tu.GTP.serV-tRNA + 77 EF-Tu.GTP.thr1-tRNA + 22 EF-Tu.GTP.thr2-tRNA + 77 EF-Tu.GTP.thr3-tRNA + 33 EF-Tu.GTP.thrU-tRNA + 11 EF-Tu.GTP.trpT-tRNA + 44 EF-Tu.GTP.tyr1-tRNA + 66 EF-Tu.GTP.val1-tRNA + 44 EF-Tu.GTP.val2-tRNA + 33 EF-Tu.GTP.val3-tRNA + 10560 mg2 + rib_ini_b0641_11 → rib_70_elo1_b0641_11_cplx | several | - | - | -
tl_elo_b0641_11_rib2 | 2101 H2O + rib_70_elo1_b0641_11_cplx → 2101 EF-G.GDP + 2101 EF-Tu.GDP + 154 ala1_tRNA + 33 ala2_tRNA + 165 arg1_tRNA + 77 asn1_tRNA + 154 asp1_tRNA + 11 cysT_tRNA + 11 fmet_tRNA + 55 gln1_tRNA + 33 gln2_tRNA + 88 glu1_tRNA + 77 gly1_tRNA + 22 glyU_tRNA + 4202 H+ + 11 hisR_tRNA + 121 ile1_tRNA + 88 leu1_tRNA + 66 leu2_tRNA + 11 leuU_tRNA + 55 leuZ_tRNA + 99 lys1_tRNA + 77 met1_tRNA + 10560 mg2 + 44 phe1_tRNA + 4202 Phosphate + 44 pro1_tRNA + 22 pro2_tRNA + 11 proL_tRNA + 33 proM_tRNA + rib_70_elo2_b0641_11_cplx + 44 ser1_tRNA + 11 ser2_tRNA + 33 ser3_tRNA + 11 serT_tRNA + 44 serV_tRNA + 77 thr1_tRNA + 22 thr2_tRNA + 77 thr3_tRNA + 33 thrU_tRNA + 11 trpT_tRNA + 44 tyr1_tRNA + 66 val1_tRNA + 44 val2_tRNA + 33 val3_tRNA | several | - | - | -
tl_elo_b0641_1_rib1 | 192 EF-G.GTP + 14 EF-Tu.GTP.ala1-tRNA + 3 EF-Tu.GTP.ala2-tRNA + 15 EF-Tu.GTP.arg1-tRNA + 8 EF-Tu.GTP.asn1-tRNA + 14 EF-Tu.GTP.asp1-tRNA + EF-Tu.GTP.cysT-tRNA + 5 EF-Tu.GTP.gln1-tRNA + 3 EF-Tu.GTP.gln2-tRNA + 8 EF-Tu.GTP.glu1-tRNA + 7 EF-Tu.GTP.gly1-tRNA + 2 EF-Tu.GTP.glyU-tRNA + EF-Tu.GTP.hisR-tRNA + 11 EF-Tu.GTP.ile1-tRNA + 8 EF-Tu.GTP.leu1-tRNA + 6 EF-Tu.GTP.leu2-tRNA + EF-Tu.GTP.leuU-tRNA + 5 EF-Tu.GTP.leuZ-tRNA + 9 EF-Tu.GTP.lys1-tRNA + 7 EF-Tu.GTP.met1-tRNA + 4 EF-Tu.GTP.phe1-tRNA + 4 EF-Tu.GTP.pro1-tRNA + 2 EF-Tu.GTP.pro2-tRNA + EF-Tu.GTP.proL-tRNA + 3 EF-Tu.GTP.proM-tRNA + 4 EF-Tu.GTP.ser1-tRNA + EF-Tu.GTP.ser2-tRNA + 3 EF-Tu.GTP.ser3-tRNA + EF-Tu.GTP.serT-tRNA + 4 EF-Tu.GTP.serV-tRNA + 7 EF-Tu.GTP.thr1-tRNA + 2 EF-Tu.GTP.thr2-tRNA + 7 EF-Tu.GTP.thr3-tRNA + 3 EF-Tu.GTP.thrU-tRNA + EF-Tu.GTP.trpT-tRNA + 4 EF-Tu.GTP.tyr1-tRNA + 6 EF-Tu.GTP.val1-tRNA + 4 EF-Tu.GTP.val2-tRNA + 3 EF-Tu.GTP.val3-tRNA + 960 mg2 + rib_ini_b0641_1 → rib_70_elo1_b0641_1_cplx | several | - | - | -
tl_elo_b0641_1_rib2 | 191 H2O + rib_70_elo1_b0641_1_cplx → 191 EF-G.GDP + 191 EF-Tu.GDP + 14 ala1_tRNA + 3 ala2_tRNA + 15 arg1_tRNA + 7 asn1_tRNA + 14 asp1_tRNA + cysT_tRNA + fmet_tRNA + 5 gln1_tRNA + 3 gln2_tRNA + 8 glu1_tRNA + 7 gly1_tRNA + 2 glyU_tRNA + 382 H+ + hisR_tRNA + 11 ile1_tRNA + 8 leu1_tRNA + 6 leu2_tRNA + leuU_tRNA + 5 leuZ_tRNA + 9 lys1_tRNA + 7 met1_tRNA + 960 mg2 + 4 phe1_tRNA + 382 Phosphate + 4 pro1_tRNA + 2 pro2_tRNA + proL_tRNA + 3 proM_tRNA + rib_70_elo2_b0641_1_cplx + 4 ser1_tRNA + ser2_tRNA + 3 ser3_tRNA + serT_tRNA + 4 serV_tRNA + 7 thr1_tRNA + 2 thr2_tRNA + 7 thr3_tRNA + 3 thrU_tRNA + trpT_tRNA + 4 tyr1_tRNA + 6 val1_tRNA + 4 val2_tRNA + 3 val3_tRNA | several | - | - | -
tl_elo_b0641_5_rib1 | 960 EF-G.GTP + 70 EF-Tu.GTP.ala1-tRNA + 15 EF-Tu.GTP.ala2-tRNA + 75 EF-Tu.GTP.arg1-tRNA + 40 EF-Tu.GTP.asn1-tRNA + 70 EF-Tu.GTP.asp1-tRNA + 5 EF-Tu.GTP.cysT-tRNA + 25 EF-Tu.GTP.gln1-tRNA + 15 EF-Tu.GTP.gln2-tRNA + 40 EF-Tu.GTP.glu1-tRNA + 35 EF-Tu.GTP.gly1-tRNA + 10 EF-Tu.GTP.glyU-tRNA + 5 EF-Tu.GTP.hisR-tRNA + 55 EF-Tu.GTP.ile1-tRNA + 40 EF-Tu.GTP.leu1-tRNA + 30 EF-Tu.GTP.leu2-tRNA + 5 EF-Tu.GTP.leuU-tRNA + 25 EF-Tu.GTP.leuZ-tRNA + 45 EF-Tu.GTP.lys1-tRNA + 35 EF-Tu.GTP.met1-tRNA + 20 EF-Tu.GTP.phe1-tRNA + 20 EF-Tu.GTP.pro1-tRNA + 10 EF-Tu.GTP.pro2-tRNA + 5 EF-Tu.GTP.proL-tRNA + 15 EF-Tu.GTP.proM-tRNA + 20 EF-Tu.GTP.ser1-tRNA + 5 EF-Tu.GTP.ser2-tRNA + 15 EF-Tu.GTP.ser3-tRNA + 5 EF-Tu.GTP.serT-tRNA + 20 EF-Tu.GTP.serV-tRNA + 35 EF-Tu.GTP.thr1-tRNA + 10 EF-Tu.GTP.thr2-tRNA + 35 EF-Tu.GTP.thr3-tRNA + 15 EF-Tu.GTP.thrU-tRNA + 5 EF-Tu.GTP.trpT-tRNA + 20 EF-Tu.GTP.tyr1-tRNA + 30 EF-Tu.GTP.val1-tRNA + 20 EF-Tu.GTP.val2-tRNA + 15 EF-Tu.GTP.val3-tRNA + 4800 mg2 + rib_ini_b0641_5 → rib_70_elo1_b0641_5_cplx | several | - | - | -
tl_elo_b0641_5_rib2 | 955 H2O + rib_70_elo1_b0641_5_cplx → 955 EF-G.GDP + 955 EF-Tu.GDP + 70 ala1_tRNA + 15 ala2_tRNA + 75 arg1_tRNA + 35 asn1_tRNA + 70 asp1_tRNA + 5 cysT_tRNA + 5 fmet_tRNA + 25 gln1_tRNA + 15 gln2_tRNA + 40 glu1_tRNA + 35 gly1_tRNA + 10 glyU_tRNA + 1910 H+ + 5 hisR_tRNA + 55 ile1_tRNA + 40 leu1_tRNA + 30 leu2_tRNA + 5 leuU_tRNA + 25 leuZ_tRNA + 45 lys1_tRNA + 35 met1_tRNA + 4800 mg2 + 20 phe1_tRNA + 1910 Phosphate + 20 pro1_tRNA + 10 pro2_tRNA + 5 proL_tRNA + 15 proM_tRNA + rib_70_elo2_b0641_5_cplx + 20 ser1_tRNA + 5 ser2_tRNA + 15 ser3_tRNA + 5 serT_tRNA + 20 serV_tRNA + 35 thr1_tRNA + 10 thr2_tRNA + 35 thr3_tRNA + 15 thrU_tRNA + 5 trpT_tRNA + 20 tyr1_tRNA + 30 val1_tRNA + 20 val2_tRNA + 15 val3_tRNA | several | - | - | -
tl_elo_b0642_1_rib1 | 859 EF-G.GTP + 67 EF-Tu.GTP.ala1-tRNA + 12 EF-Tu.GTP.ala2-tRNA + 41 EF-Tu.GTP.arg1-tRNA + 39 EF-Tu.GTP.asn1-tRNA + 58 EF-Tu.GTP.asp1-tRNA + 11 EF-Tu.GTP.cysT-tRNA + 26 EF-Tu.GTP.gln1-tRNA + 4 EF-Tu.GTP.gln2-tRNA + 66 EF-Tu.GTP.glu1-tRNA + 55 EF-Tu.GTP.gly1-tRNA + 2 EF-Tu.GTP.glyU-tRNA + 16 EF-Tu.GTP.hisR-tRNA + 34 EF-Tu.GTP.ile1-tRNA + EF-Tu.GTP.ile2-tRNA + 49 EF-Tu.GTP.leu1-tRNA + 2 EF-Tu.GTP.leu2-tRNA + 12 EF-Tu.GTP.leuU-tRNA + EF-Tu.GTP.leuW-tRNA + EF-Tu.GTP.leuZ-tRNA + 54 EF-Tu.GTP.lys1-tRNA + 33 EF-Tu.GTP.met1-tRNA + 27 EF-Tu.GTP.phe1-tRNA + 29 EF-Tu.GTP.pro1-tRNA + 3 EF-Tu.GTP.pro2-tRNA + 2 EF-Tu.GTP.proL-tRNA + 7 EF-Tu.GTP.proM-tRNA + 10 EF-Tu.GTP.ser1-tRNA + 9 EF-Tu.GTP.ser2-tRNA + EF-Tu.GTP.ser3-tRNA + 4 EF-Tu.GTP.serV-tRNA + 29 EF-Tu.GTP.thr1-tRNA + 12 EF-Tu.GTP.thr2-tRNA + 11 EF-Tu.GTP.thr3-tRNA + 2 EF-Tu.GTP.thrU-tRNA + 21 EF-Tu.GTP.trpT-tRNA + 36 EF-Tu.GTP.tyr1-tRNA + 34 EF-Tu.GTP.val1-tRNA + 8 EF-Tu.GTP.val2-tRNA + 30 EF-Tu.GTP.val3-tRNA + 4295 mg2 + rib_ini_b0642_1 → rib_70_elo1_b0642_1_cplx | several | - | - | -
tl_elo_b0642_1_rib2 | 858 H2O + rib_70_elo1_b0642_1_cplx → 858 EF-G.GDP + 858 EF-Tu.GDP + 67 ala1_tRNA + 12 ala2_tRNA + 41 arg1_tRNA + 39 asn1_tRNA + 58 asp1_tRNA + 11 cysT_tRNA + fmet_tRNA + 26 gln1_tRNA + 4 gln2_tRNA + 66 glu1_tRNA + 54 gly1_tRNA + 2 glyU_tRNA + 1716 H+ + 16 hisR_tRNA + 34 ile1_tRNA + ile2_tRNA + 49 leu1_tRNA + 2 leu2_tRNA + 12 leuU_tRNA + leuW_tRNA + leuZ_tRNA + 54 lys1_tRNA + 33 met1_tRNA + 4295 mg2 + 27 phe1_tRNA + 1716 Phosphate + 29 pro1_tRNA + 3 pro2_tRNA + 2 proL_tRNA + 7 proM_tRNA + rib_70_elo2_b0642_1_cplx + 10 ser1_tRNA + 9 ser2_tRNA + ser3_tRNA + 4 serV_tRNA + 29 thr1_tRNA + 12 thr2_tRNA + 11 thr3_tRNA + 2 thrU_tRNA + 21 trpT_tRNA + 36 tyr1_tRNA + 34 val1_tRNA + 8 val2_tRNA + 30 val3_tRNA | several | - | - | -
tl_elo_b0642_25_rib1 | 21475 EF-G.GTP + 1675 EF-Tu.GTP.ala1-tRNA + 300 EF-Tu.GTP.ala2-tRNA + 1025 EF-Tu.GTP.arg1-tRNA + 975 EF-Tu.GTP.asn1-tRNA + 1450 EF-Tu.GTP.asp1-tRNA + 275 EF-Tu.GTP.cysT-tRNA + 650 EF-Tu.GTP.gln1-tRNA + 100 EF-Tu.GTP.gln2-tRNA + 1650 EF-Tu.GTP.glu1-tRNA + 1375 EF-Tu.GTP.gly1-tRNA + 50 EF-Tu.GTP.glyU-tRNA + 400 EF-Tu.GTP.hisR-tRNA + 850 EF-Tu.GTP.ile1-tRNA + 25 EF-Tu.GTP.ile2-tRNA + 1225 EF-Tu.GTP.leu1-tRNA + 50 EF-Tu.GTP.leu2-tRNA + 300 EF-Tu.GTP.leuU-tRNA + 25 EF-Tu.GTP.leuW-tRNA + 25 EF-Tu.GTP.leuZ-tRNA + 1350 EF-Tu.GTP.lys1-tRNA + 825 EF-Tu.GTP.met1-tRNA + 675 EF-Tu.GTP.phe1-tRNA + 725 EF-Tu.GTP.pro1-tRNA + 75 EF-Tu.GTP.pro2-tRNA + 50 EF-Tu.GTP.proL-tRNA + 175 EF-Tu.GTP.proM-tRNA + 250 EF-Tu.GTP.ser1-tRNA + 225 EF-Tu.GTP.ser2-tRNA + 25 EF-Tu.GTP.ser3-tRNA + 100 EF-Tu.GTP.serV-tRNA + 725 EF-Tu.GTP.thr1-tRNA + 300 EF-Tu.GTP.thr2-tRNA + 275 EF-Tu.GTP.thr3-tRNA + 50 EF-Tu.GTP.thrU-tRNA + 525 EF-Tu.GTP.trpT-tRNA + 900 EF-Tu.GTP.tyr1-tRNA + 850 EF-Tu.GTP.val1-tRNA + 200 EF-Tu.GTP.val2-tRNA + 750 EF-Tu.GTP.val3-tRNA + 107375 mg2 + rib_ini_b0642_25 → rib_70_elo1_b0642_25_cplx | several | - | - | -
tl_elo_b0642_25_rib2 | 21450 H2O + rib_70_elo1_b0642_25_cplx → 21450 EF-G.GDP + 21450 EF-Tu.GDP + 1675 ala1_tRNA + 300 ala2_tRNA + 1025 arg1_tRNA + 975 asn1_tRNA + 1450 asp1_tRNA + 275 cysT_tRNA + 25 fmet_tRNA + 650 gln1_tRNA + 100 gln2_tRNA + 1650 glu1_tRNA + 1350 gly1_tRNA + 50 glyU_tRNA + 42900 H+ + 400 hisR_tRNA + 850 ile1_tRNA + 25 ile2_tRNA + 1225 leu1_tRNA + 50 leu2_tRNA + 300 leuU_tRNA + 25 leuW_tRNA + 25 leuZ_tRNA + 1350 lys1_tRNA + 825 met1_tRNA + 107375 mg2 + 675 phe1_tRNA + 42900 Phosphate + 725 pro1_tRNA + 75 pro2_tRNA + 50 proL_tRNA + 175 proM_tRNA + rib_70_elo2_b0642_25_cplx + 250 ser1_tRNA + 225 ser2_tRNA + 25 ser3_tRNA + 100 serV_tRNA + 725 thr1_tRNA + 300 thr2_tRNA + 275 thr3_tRNA + 50 thrU_tRNA + 525 trpT_tRNA + 900 tyr1_tRNA + 850 val1_tRNA + 200 val2_tRNA + 750 val3_tRNA | several | - | - | -
tl_elo_b0642_50_rib1 | 42950 EF-G.GTP + 3350 EF-Tu.GTP.ala1-tRNA + 600 EF-Tu.GTP.ala2-tRNA + 2050 EF-Tu.GTP.arg1-tRNA + 1950 EF-Tu.GTP.asn1-tRNA + 2900 EF-Tu.GTP.asp1-tRNA + 550 EF-Tu.GTP.cysT-tRNA + 1300 EF-Tu.GTP.gln1-tRNA + 200 EF-Tu.GTP.gln2-tRNA + 3300 EF-Tu.GTP.glu1-tRNA + 2750 EF-Tu.GTP.gly1-tRNA + 100 EF-Tu.GTP.glyU-tRNA + 800 EF-Tu.GTP.hisR-tRNA + 1700 EF-Tu.GTP.ile1-tRNA + 50 EF-Tu.GTP.ile2-tRNA + 2450 EF-Tu.GTP.leu1-tRNA + 100 EF-Tu.GTP.leu2-tRNA + 600 EF-Tu.GTP.leuU-tRNA + 50 EF-Tu.GTP.leuW-tRNA + 50 EF-Tu.GTP.leuZ-tRNA + 2700 EF-Tu.GTP.lys1-tRNA + 1650 EF-Tu.GTP.met1-tRNA + 1350 EF-Tu.GTP.phe1-tRNA + 1450 EF-Tu.GTP.pro1-tRNA + 150 EF-Tu.GTP.pro2-tRNA + 100 EF-Tu.GTP.proL-tRNA + 350 EF-Tu.GTP.proM-tRNA + 500 EF-Tu.GTP.ser1-tRNA + 450 EF-Tu.GTP.ser2-tRNA + 50 EF-Tu.GTP.ser3-tRNA + 200 EF-Tu.GTP.serV-tRNA + 1450 EF-Tu.GTP.thr1-tRNA + 600 EF-Tu.GTP.thr2-tRNA + 550 EF-Tu.GTP.thr3-tRNA + 100 EF-Tu.GTP.thrU-tRNA + 1050 EF-Tu.GTP.trpT-tRNA + 1800 EF-Tu.GTP.tyr1-tRNA + 1700 EF-Tu.GTP.val1-tRNA + 400 EF-Tu.GTP.val2-tRNA + 1500 EF-Tu.GTP.val3-tRNA + 214750 mg2 + rib_ini_b0642_50 → rib_70_elo1_b0642_50_cplx | several | - | - | -
tl_elo_b0642_50_rib2 | 42900 H2O + rib_70_elo1_b0642_50_cplx → 42900 EF-G.GDP + 42900 EF-Tu.GDP + 3350 ala1_tRNA + 600 ala2_tRNA + 2050 arg1_tRNA + 1950 asn1_tRNA + 2900 asp1_tRNA + 550 cysT_tRNA + 50 fmet_tRNA + 1300 gln1_tRNA + 200 gln2_tRNA + 3300 glu1_tRNA + 2700 gly1_tRNA + 100 glyU_tRNA + 85800 H+ + 800 hisR_tRNA + 1700 ile1_tRNA + 50 ile2_tRNA + 2450 leu1_tRNA + 100 leu2_tRNA + 600 leuU_tRNA + 50 leuW_tRNA + 50 leuZ_tRNA + 2700 lys1_tRNA + 1650 met1_tRNA + 214750 mg2 + 1350 phe1_tRNA + 85800 Phosphate + 1450 pro1_tRNA + 150 pro2_tRNA + 100 proL_tRNA + 350 proM_tRNA + rib_70_elo2_b0642_50_cplx + 500 ser1_tRNA + 450 ser2_tRNA + 50 ser3_tRNA + 200 serV_tRNA + 1450 thr1_tRNA + 600 thr2_tRNA + 550 thr3_tRNA + 100 thrU_tRNA + 1050 trpT_tRNA + 1800 tyr1_tRNA + 1700 val1_tRNA + 400 val2_tRNA + 1500 val3_tRNA | several | - | - | -
tl_elo_b0661_13_rib1 | 6149 EF-G.GTP + 221 EF-Tu.GTP.ala1-tRNA + 143 EF-Tu.GTP.ala2-tRNA + 455 EF-Tu.GTP.arg1-tRNA + 13 EF-Tu.GTP.argX-tRNA + 221 EF-Tu.GTP.asn1-tRNA + 429 EF-Tu.GTP.asp1-tRNA + 78 EF-Tu.GTP.cysT-tRNA + 169 EF-Tu.GTP.gln1-tRNA + 65 EF-Tu.GTP.gln2-tRNA + 520 EF-Tu.GTP.glu1-tRNA + 351 EF-Tu.GTP.gly1-tRNA + 13 EF-Tu.GTP.glyT-tRNA + 52 EF-Tu.GTP.glyU-tRNA + 117 EF-Tu.GTP.hisR-tRNA + 442 EF-Tu.GTP.ile1-tRNA + 364 EF-Tu.GTP.leu1-tRNA + 13 EF-Tu.GTP.leu2-tRNA + 78 EF-Tu.GTP.leuU-tRNA + 13 EF-Tu.GTP.leuW-tRNA + 13 EF-Tu.GTP.leuZ-tRNA + 273 EF-Tu.GTP.lys1-tRNA + 169 EF-Tu.GTP.met1-tRNA + 234 EF-Tu.GTP.phe1-tRNA + 221 EF-Tu.GTP.pro1-tRNA + 26 EF-Tu.GTP.pro2-tRNA + 39 EF-Tu.GTP.proM-tRNA + 65 EF-Tu.GTP.ser1-tRNA + 39 EF-Tu.GTP.ser2-tRNA + 52 EF-Tu.GTP.ser3-tRNA + 39 EF-Tu.GTP.serT-tRNA + 143 EF-Tu.GTP.serV-tRNA + 260 EF-Tu.GTP.thr1-tRNA + 13 EF-Tu.GTP.thr2-tRNA + 78 EF-Tu.GTP.thr3-tRNA + 39 EF-Tu.GTP.thrU-tRNA + 52 EF-Tu.GTP.trpT-tRNA + 182 EF-Tu.GTP.tyr1-tRNA + 273 EF-Tu.GTP.val1-tRNA + 117 EF-Tu.GTP.val2-tRNA + 65 EF-Tu.GTP.val3-tRNA + 30745 mg2 + rib_ini_b0661_13 → rib_70_elo1_b0661_13_cplx | several | - | - | -
tl_elo_b0661_13_rib2 | 6136 H2O + rib_70_elo1_b0661_13_cplx → 6136 EF-G.GDP + 6136 EF-Tu.GDP + 221 ala1_tRNA + 143 ala2_tRNA + 455 arg1_tRNA + 13 argX_tRNA + 221 asn1_tRNA + 429 asp1_tRNA + 78 cysT_tRNA + 13 fmet_tRNA + 169 gln1_tRNA + 65 gln2_tRNA + 520 glu1_tRNA + 351 gly1_tRNA + 13 glyT_tRNA + 52 glyU_tRNA + 12272 H+ + 117 hisR_tRNA + 442 ile1_tRNA + 364 leu1_tRNA + 13 leu2_tRNA + 78 leuU_tRNA + 13 leuW_tRNA + 13 leuZ_tRNA + 273 lys1_tRNA + 169 met1_tRNA + 30745 mg2 + 234 phe1_tRNA + 12272 Phosphate + 208 pro1_tRNA + 26 pro2_tRNA + 39 proM_tRNA + rib_70_elo2_b0661_13_cplx + 65 ser1_tRNA + 39 ser2_tRNA + 52 ser3_tRNA + 39 serT_tRNA + 143 serV_tRNA + 260 thr1_tRNA + 13 thr2_tRNA + 78 thr3_tRNA + 39 thrU_tRNA + 52 trpT_tRNA + 182 tyr1_tRNA + 273 val1_tRNA + 117 val2_tRNA + 65 val3_tRNA | several | - | - | -
tl_elo_b0661_1_rib1 | 473 EF-G.GTP + 17 EF-Tu.GTP.ala1-tRNA + 11 EF-Tu.GTP.ala2-tRNA + 35 EF-Tu.GTP.arg1-tRNA + EF-Tu.GTP.argX-tRNA + 17 EF-Tu.GTP.asn1-tRNA + 33 EF-Tu.GTP.asp1-tRNA + 6 EF-Tu.GTP.cysT-tRNA + 13 EF-Tu.GTP.gln1-tRNA + 5 EF-Tu.GTP.gln2-tRNA + 40 EF-Tu.GTP.glu1-tRNA + 27 EF-Tu.GTP.gly1-tRNA + EF-Tu.GTP.glyT-tRNA + 4 EF-Tu.GTP.glyU-tRNA + 9 EF-Tu.GTP.hisR-tRNA + 34 EF-Tu.GTP.ile1-tRNA + 28 EF-Tu.GTP.leu1-tRNA + EF-Tu.GTP.leu2-tRNA + 6 EF-Tu.GTP.leuU-tRNA + EF-Tu.GTP.leuW-tRNA + EF-Tu.GTP.leuZ-tRNA + 21 EF-Tu.GTP.lys1-tRNA + 13 EF-Tu.GTP.met1-tRNA + 18 EF-Tu.GTP.phe1-tRNA + 17 EF-Tu.GTP.pro1-tRNA + 2 EF-Tu.GTP.pro2-tRNA + 3 EF-Tu.GTP.proM-tRNA + 5 EF-Tu.GTP.ser1-tRNA + 3 EF-Tu.GTP.ser2-tRNA + 4 EF-Tu.GTP.ser3-tRNA + 3 EF-Tu.GTP.serT-tRNA + 11 EF-Tu.GTP.serV-tRNA + 20 EF-Tu.GTP.thr1-tRNA + EF-Tu.GTP.thr2-tRNA + 6 EF-Tu.GTP.thr3-tRNA + 3 EF-Tu.GTP.thrU-tRNA + 4 EF-Tu.GTP.trpT-tRNA + 14 EF-Tu.GTP.tyr1-tRNA + 21 EF-Tu.GTP.val1-tRNA + 9 EF-Tu.GTP.val2-tRNA + 5 EF-Tu.GTP.val3-tRNA + 2365 mg2 + rib_ini_b0661_1 → rib_70_elo1_b0661_1_cplx | several | - | - | -
tl_elo_b0661_1_rib2 | 472 H2O + rib_70_elo1_b0661_1_cplx → 472 EF-G.GDP + 472 EF-Tu.GDP + 17 ala1_tRNA + 11 ala2_tRNA + 35 arg1_tRNA + argX_tRNA + 17 asn1_tRNA + 33 asp1_tRNA + 6 cysT_tRNA + fmet_tRNA + 13 gln1_tRNA + 5 gln2_tRNA + 40 glu1_tRNA + 27 gly1_tRNA + glyT_tRNA + 4 glyU_tRNA + 944 H+ + 9 hisR_tRNA + 34 ile1_tRNA + 28 leu1_tRNA + leu2_tRNA + 6 leuU_tRNA + leuW_tRNA + leuZ_tRNA + 21 lys1_tRNA + 13 met1_tRNA + 2365 mg2 + 18 phe1_tRNA + 944 Phosphate + 16 pro1_tRNA + 2 pro2_tRNA + 3 proM_tRNA + rib_70_elo2_b0661_1_cplx + 5 ser1_tRNA + 3 ser2_tRNA + 4 ser3_tRNA + 3 serT_tRNA + 11 serV_tRNA + 20 thr1_tRNA + thr2_tRNA + 6 thr3_tRNA + 3 thrU_tRNA + 4 trpT_tRNA + 14 tyr1_tRNA + 21 val1_tRNA + 9 val2_tRNA + 5 val3_tRNA | several | - | - | -
tl_elo_b0661_27_rib1 | 12771 EF-G.GTP + 459 EF-Tu.GTP.ala1-tRNA + 297 EF-Tu.GTP.ala2-tRNA + 945 EF-Tu.GTP.arg1-tRNA + 27 EF-Tu.GTP.argX-tRNA + 459 EF-Tu.GTP.asn1-tRNA + 891 EF-Tu.GTP.asp1-tRNA + 162 EF-Tu.GTP.cysT-tRNA + 351 EF-Tu.GTP.gln1-tRNA + 135 EF-Tu.GTP.gln2-tRNA + 1080 EF-Tu.GTP.glu1-tRNA + 729 EF-Tu.GTP.gly1-tRNA + 27 EF-Tu.GTP.glyT-tRNA + 108 EF-Tu.GTP.glyU-tRNA + 243 EF-Tu.GTP.hisR-tRNA + 918 EF-Tu.GTP.ile1-tRNA + 756 EF-Tu.GTP.leu1-tRNA + 27 EF-Tu.GTP.leu2-tRNA + 162 EF-Tu.GTP.leuU-tRNA + 27 EF-Tu.GTP.leuW-tRNA + 27 EF-Tu.GTP.leuZ-tRNA + 567 EF-Tu.GTP.lys1-tRNA + 351 EF-Tu.GTP.met1-tRNA + 486 EF-Tu.GTP.phe1-tRNA + 459 EF-Tu.GTP.pro1-tRNA + 54 EF-Tu.GTP.pro2-tRNA + 81 EF-Tu.GTP.proM-tRNA + 135 EF-Tu.GTP.ser1-tRNA + 81 EF-Tu.GTP.ser2-tRNA + 108 EF-Tu.GTP.ser3-tRNA + 81 EF-Tu.GTP.serT-tRNA + 297 EF-Tu.GTP.serV-tRNA + 540 EF-Tu.GTP.thr1-tRNA + 27 EF-Tu.GTP.thr2-tRNA + 162 EF-Tu.GTP.thr3-tRNA + 81 EF-Tu.GTP.thrU-tRNA + 108 EF-Tu.GTP.trpT-tRNA + 378 EF-Tu.GTP.tyr1-tRNA + 567 EF-Tu.GTP.val1-tRNA + 243 EF-Tu.GTP.val2-tRNA + 135 EF-Tu.GTP.val3-tRNA + 63855 mg2 + rib_ini_b0661_27 → rib_70_elo1_b0661_27_cplx | several | - | - | -
tl_elo_b0661_27_rib2 | 12744 H2O + rib_70_elo1_b0661_27_cplx → 12744 EF-G.GDP + 12744 EF-Tu.GDP + 459 ala1_tRNA + 297 ala2_tRNA + 945 arg1_tRNA + 27 argX_tRNA + 459 asn1_tRNA + 891 asp1_tRNA + 162 cysT_tRNA + 27 fmet_tRNA + 351 gln1_tRNA + 135 gln2_tRNA + 1080 glu1_tRNA + 729 gly1_tRNA + 27 glyT_tRNA + 108 glyU_tRNA + 25488 H+ + 243 hisR_tRNA + 918 ile1_tRNA + 756 leu1_tRNA + 27 leu2_tRNA + 162 leuU_tRNA + 27 leuW_tRNA + 27 leuZ_tRNA + 567 lys1_tRNA + 351 met1_tRNA + 63855 mg2 + 486 phe1_tRNA + 25488 Phosphate + 432 pro1_tRNA + 54 pro2_tRNA + 81 proM_tRNA + rib_70_elo2_b0661_27_cplx + 135 ser1_tRNA + 81 ser2_tRNA + 108 ser3_tRNA + 81 serT_tRNA + 297 serV_tRNA + 540 thr1_tRNA + 27 thr2_tRNA + 162 thr3_tRNA + 81 thrU_tRNA + 108 trpT_tRNA + 378 tyr1_tRNA + 567 val1_tRNA + 243 val2_tRNA + 135 val3_tRNA | several | - | - | -
tl_elo_b0680_16_rib1 | 8848 EF-G.GTP + 464 EF-Tu.GTP.ala1-tRNA + 160 EF-Tu.GTP.ala2-tRNA + 640 EF-Tu.GTP.arg1-tRNA + 432 EF-Tu.GTP.asn1-tRNA + 592 EF-Tu.GTP.asp1-tRNA + 160 EF-Tu.GTP.cysT-tRNA + 224 EF-Tu.GTP.gln1-tRNA + 16 EF-Tu.GTP.gln2-tRNA + 736 EF-Tu.GTP.glu1-tRNA + 496 EF-Tu.GTP.gly1-tRNA + 32 EF-Tu.GTP.glyU-tRNA + 256 EF-Tu.GTP.hisR-tRNA + 560 EF-Tu.GTP.ile1-tRNA + 512 EF-Tu.GTP.leu1-tRNA + 32 EF-Tu.GTP.leu2-tRNA + 64 EF-Tu.GTP.leuU-tRNA + 32 EF-Tu.GTP.leuZ-tRNA + 512 EF-Tu.GTP.lys1-tRNA + 176 EF-Tu.GTP.met1-tRNA + 384 EF-Tu.GTP.phe1-tRNA + 400 EF-Tu.GTP.pro1-tRNA + 32 EF-Tu.GTP.pro2-tRNA + 16 EF-Tu.GTP.proM-tRNA + 80 EF-Tu.GTP.ser1-tRNA + 80 EF-Tu.GTP.ser2-tRNA + 96 EF-Tu.GTP.ser3-tRNA + 16 EF-Tu.GTP.serT-tRNA + 176 EF-Tu.GTP.serV-tRNA + 240 EF-Tu.GTP.thr1-tRNA + 80 EF-Tu.GTP.thr2-tRNA + 96 EF-Tu.GTP.thr3-tRNA + 16 EF-Tu.GTP.thrU-tRNA + 128 EF-Tu.GTP.trpT-tRNA + 352 EF-Tu.GTP.tyr1-tRNA + 320 EF-Tu.GTP.val1-tRNA + 48 EF-Tu.GTP.val2-tRNA + 192 EF-Tu.GTP.val3-tRNA + 44240 mg2 + rib_ini_b0680_16 → rib_70_elo1_b0680_16_cplx | several | - | - | -
tl_elo_b0680_16_rib2 | 8832 H2O + rib_70_elo1_b0680_16_cplx → 8832 EF-G.GDP + 8832 EF-Tu.GDP + 464 ala1_tRNA + 160 ala2_tRNA + 640 arg1_tRNA + 432 asn1_tRNA + 592 asp1_tRNA + 160 cysT_tRNA + 16 fmet_tRNA + 224 gln1_tRNA + 16 gln2_tRNA + 720 glu1_tRNA + 496 gly1_tRNA + 32 glyU_tRNA + 17664 H+ + 256 hisR_tRNA + 560 ile1_tRNA + 512 leu1_tRNA + 32 leu2_tRNA + 64 leuU_tRNA + 32 leuZ_tRNA + 512 lys1_tRNA + 176 met1_tRNA + 44240 mg2 + 384 phe1_tRNA + 17664 Phosphate + 400 pro1_tRNA + 32 pro2_tRNA + 16 proM_tRNA + rib_70_elo2_b0680_16_cplx + 80 ser1_tRNA + 80 ser2_tRNA + 96 ser3_tRNA + 16 serT_tRNA + 176 serV_tRNA + 240 thr1_tRNA + 80 thr2_tRNA + 96 thr3_tRNA + 16 thrU_tRNA + 128 trpT_tRNA + 352 tyr1_tRNA + 320 val1_tRNA + 48 val2_tRNA + 192 val3_tRNA | several | - | - | -
tl_elo_b0680_1_rib1 | 553 EF-G.GTP + 29 EF-Tu.GTP.ala1-tRNA + 10 EF-Tu.GTP.ala2-tRNA + 40 EF-Tu.GTP.arg1-tRNA + 27 EF-Tu.GTP.asn1-tRNA + 37 EF-Tu.GTP.asp1-tRNA + 10 EF-Tu.GTP.cysT-tRNA + 14 EF-Tu.GTP.gln1-tRNA + EF-Tu.GTP.gln2-tRNA + 46 EF-Tu.GTP.glu1-tRNA + 31 EF-Tu.GTP.gly1-tRNA + 2 EF-Tu.GTP.glyU-tRNA + 16 EF-Tu.GTP.hisR-tRNA + 35 EF-Tu.GTP.ile1-tRNA + 32 EF-Tu.GTP.leu1-tRNA + 2 EF-Tu.GTP.leu2-tRNA + 4 EF-Tu.GTP.leuU-tRNA + 2 EF-Tu.GTP.leuZ-tRNA + 32 EF-Tu.GTP.lys1-tRNA + 11 EF-Tu.GTP.met1-tRNA + 24 EF-Tu.GTP.phe1-tRNA + 25 EF-Tu.GTP.pro1-tRNA + 2 EF-Tu.GTP.pro2-tRNA + EF-Tu.GTP.proM-tRNA + 5 EF-Tu.GTP.ser1-tRNA + 5 EF-Tu.GTP.ser2-tRNA + 6 EF-Tu.GTP.ser3-tRNA + EF-Tu.GTP.serT-tRNA + 11 EF-Tu.GTP.serV-tRNA + 15 EF-Tu.GTP.thr1-tRNA + 5 EF-Tu.GTP.thr2-tRNA + 6 EF-Tu.GTP.thr3-tRNA + EF-Tu.GTP.thrU-tRNA + 8 EF-Tu.GTP.trpT-tRNA + 22 EF-Tu.GTP.tyr1-tRNA + 20 EF-Tu.GTP.val1-tRNA + 3 EF-Tu.GTP.val2-tRNA + 12 EF-Tu.GTP.val3-tRNA + 2765 mg2 + rib_ini_b0680_1 → rib_70_elo1_b0680_1_cplx | several | - | - | -
tl_elo_b0680_1_rib2 | 552 H2O + rib_70_elo1_b0680_1_cplx → 552 EF-G.GDP + 552 EF-Tu.GDP + 29 ala1_tRNA + 10 ala2_tRNA + 40 arg1_tRNA + 27 asn1_tRNA + 37 asp1_tRNA + 10 cysT_tRNA + fmet_tRNA + 14 gln1_tRNA + gln2_tRNA + 45 glu1_tRNA + 31 gly1_tRNA + 2 glyU_tRNA + 1104 H+ + 16 hisR_tRNA + 35 ile1_tRNA + 32 leu1_tRNA + 2 leu2_tRNA + 4 leuU_tRNA + 2 leuZ_tRNA + 32 lys1_tRNA + 11 met1_tRNA + 2765 mg2 + 24 phe1_tRNA + 1104 Phosphate + 25 pro1_tRNA + 2 pro2_tRNA + proM_tRNA + rib_70_elo2_b0680_1_cplx + 5 ser1_tRNA + 5 ser2_tRNA + 6 ser3_tRNA + serT_tRNA + 11 serV_tRNA + 15 thr1_tRNA + 5 thr2_tRNA + 6 thr3_tRNA + thrU_tRNA + 8 trpT_tRNA + 22 tyr1_tRNA + 20 val1_tRNA + 3 val2_tRNA + 12 val3_tRNA | several | - | - | -
tl_elo_b0680_32_rib1 | 17696 EF-G.GTP + 928 EF-Tu.GTP.ala1-tRNA + 320 EF-Tu.GTP.ala2-tRNA + 1280 EF-Tu.GTP.arg1-tRNA + 864 EF-Tu.GTP.asn1-tRNA + 1184 EF-Tu.GTP.asp1-tRNA + 320 EF-Tu.GTP.cysT-tRNA + 448 EF-Tu.GTP.gln1-tRNA + 32 EF-Tu.GTP.gln2-tRNA + 1472 EF-Tu.GTP.glu1-tRNA + 992 EF-Tu.GTP.gly1-tRNA + 64 EF-Tu.GTP.glyU-tRNA + 512 EF-Tu.GTP.hisR-tRNA + 1120 EF-Tu.GTP.ile1-tRNA + 1024 EF-Tu.GTP.leu1-tRNA + 64 EF-Tu.GTP.leu2-tRNA + 128 EF-Tu.GTP.leuU-tRNA + 64 EF-Tu.GTP.leuZ-tRNA + 1024 EF-Tu.GTP.lys1-tRNA + 352 EF-Tu.GTP.met1-tRNA + 768 EF-Tu.GTP.phe1-tRNA + 800 EF-Tu.GTP.pro1-tRNA + 64 EF-Tu.GTP.pro2-tRNA + 32 EF-Tu.GTP.proM-tRNA + 160 EF-Tu.GTP.ser1-tRNA + 160 EF-Tu.GTP.ser2-tRNA + 192 EF-Tu.GTP.ser3-tRNA + 32 EF-Tu.GTP.serT-tRNA + 352 EF-Tu.GTP.serV-tRNA + 480 EF-Tu.GTP.thr1-tRNA + 160 EF-Tu.GTP.thr2-tRNA + 192 EF-Tu.GTP.thr3-tRNA + 32 EF-Tu.GTP.thrU-tRNA + 256 EF-Tu.GTP.trpT-tRNA + 704 EF-Tu.GTP.tyr1-tRNA + 640 EF-Tu.GTP.val1-tRNA + 96 EF-Tu.GTP.val2-tRNA + 384 EF-Tu.GTP.val3-tRNA + 88480 mg2 + rib_ini_b0680_32 → rib_70_elo1_b0680_32_cplx | several | - | - | -
tl_elo_b0680_32_rib2 | 17664 H2O + rib_70_elo1_b0680_32_cplx → 17664 EF-G.GDP + 17664 EF-Tu.GDP + 928 ala1_tRNA + 320 ala2_tRNA + 1280 arg1_tRNA + 864 asn1_tRNA + 1184 asp1_tRNA + 320 cysT_tRNA + 32 fmet_tRNA + 448 gln1_tRNA + 32 gln2_tRNA + 1440 glu1_tRNA + 992 gly1_tRNA + 64 glyU_tRNA + 35328 H+ + 512 hisR_tRNA + 1120 ile1_tRNA + 1024 leu1_tRNA + 64 leu2_tRNA + 128 leuU_tRNA + 64 leuZ_tRNA + 1024 lys1_tRNA + 352 met1_tRNA + 88480 mg2 + 768 phe1_tRNA + 35328 Phosphate + 800 pro1_tRNA + 64 pro2_tRNA + 32 proM_tRNA + rib_70_elo2_b0680_32_cplx + 160 ser1_tRNA + 160 ser2_tRNA + 192 ser3_tRNA + 32 serT_tRNA + 352 serV_tRNA + 480 thr1_tRNA + 160 thr2_tRNA + 192 thr3_tRNA + 32 thrU_tRNA + 256 trpT_tRNA + 704 tyr1_tRNA + 640 val1_tRNA + 96 val2_tRNA + 384 val3_tRNA | several | - | - | -
tl_elo_b0720_12_rib1 | 5112 EF-G.GTP + 348 EF-Tu.GTP.ala1-tRNA + 96 EF-Tu.GTP.ala2-tRNA + 288 EF-Tu.GTP.arg1-tRNA + 204 EF-Tu.GTP.asn1-tRNA + 324 EF-Tu.GTP.asp1-tRNA + 84 EF-Tu.GTP.cysT-tRNA + 84 EF-Tu.GTP.gln1-tRNA + 12 EF-Tu.GTP.gln2-tRNA + 312 EF-Tu.GTP.glu1-tRNA + 300 EF-Tu.GTP.gly1-tRNA + 24 EF-Tu.GTP.glyT-tRNA + 12 EF-Tu.GTP.glyU-tRNA + 180 EF-Tu.GTP.hisR-tRNA + 336 EF-Tu.GTP.ile1-tRNA + 360 EF-Tu.GTP.leu1-tRNA + 12 EF-Tu.GTP.leu2-tRNA + 48 EF-Tu.GTP.leuU-tRNA + 276 EF-Tu.GTP.lys1-tRNA + 216 EF-Tu.GTP.met1-tRNA + 264 EF-Tu.GTP.phe1-tRNA + 168 EF-Tu.GTP.pro1-tRNA + 24 EF-Tu.GTP.pro2-tRNA + 36 EF-Tu.GTP.proM-tRNA + 84 EF-Tu.GTP.ser1-tRNA + 84 EF-Tu.GTP.ser2-tRNA + 48 EF-Tu.GTP.ser3-tRNA + 36 EF-Tu.GTP.serT-tRNA + 48 EF-Tu.GTP.serV-tRNA + 192 EF-Tu.GTP.thr1-tRNA + 60 EF-Tu.GTP.thr2-tRNA + 48 EF-Tu.GTP.thr3-tRNA + 36 EF-Tu.GTP.thrU-tRNA + 36 EF-Tu.GTP.trpT-tRNA + 192 EF-Tu.GTP.tyr1-tRNA + 96 EF-Tu.GTP.val1-tRNA + 36 EF-Tu.GTP.val2-tRNA + 108 EF-Tu.GTP.val3-tRNA + 25560 mg2 + rib_ini_b0720_12 → rib_70_elo1_b0720_12_cplx | several | - | - | -
tl_elo_b0720_12_rib2 | 5100 H2O + rib_70_elo1_b0720_12_cplx → 5100 EF-G.GDP + 5100 EF-Tu.GDP + 348 ala1_tRNA + 96 ala2_tRNA + 276 arg1_tRNA + 204 asn1_tRNA + 324 asp1_tRNA + 84 cysT_tRNA + 12 fmet_tRNA + 84 gln1_tRNA + 12 gln2_tRNA + 312 glu1_tRNA + 300 gly1_tRNA + 24 glyT_tRNA + 12 glyU_tRNA + 10200 H+ + 180 hisR_tRNA + 336 ile1_tRNA + 360 leu1_tRNA + 12 leu2_tRNA + 48 leuU_tRNA + 276 lys1_tRNA + 216 met1_tRNA + 25560 mg2 + 264 phe1_tRNA + 10200 Phosphate + 168 pro1_tRNA + 24 pro2_tRNA + 36 proM_tRNA + rib_70_elo2_b0720_12_cplx + 84 ser1_tRNA + 84 ser2_tRNA + 48 ser3_tRNA + 36 serT_tRNA + 48 serV_tRNA + 192 thr1_tRNA + 60 thr2_tRNA + 48 thr3_tRNA + 36 thrU_tRNA + 36 trpT_tRNA + 192 tyr1_tRNA + 96 val1_tRNA + 36 val2_tRNA + 108 val3_tRNA | several | - | - | -
tl_elo_b0720_1_rib1 | 426 EF-G.GTP + 29 EF-Tu.GTP.ala1-tRNA + 8 EF-Tu.GTP.ala2-tRNA + 24 EF-Tu.GTP.arg1-tRNA + 17 EF-Tu.GTP.asn1-tRNA + 27 EF-Tu.GTP.asp1-tRNA + 7 EF-Tu.GTP.cysT-tRNA + 7 EF-Tu.GTP.gln1-tRNA + EF-Tu.GTP.gln2-tRNA + 26 EF-Tu.GTP.glu1-tRNA + 25 EF-Tu.GTP.gly1-tRNA + 2 EF-Tu.GTP.glyT-tRNA + EF-Tu.GTP.glyU-tRNA + 15 EF-Tu.GTP.hisR-tRNA + 28 EF-Tu.GTP.ile1-tRNA + 30 EF-Tu.GTP.leu1-tRNA + EF-Tu.GTP.leu2-tRNA + 4 EF-Tu.GTP.leuU-tRNA + 23 EF-Tu.GTP.lys1-tRNA + 18 EF-Tu.GTP.met1-tRNA + 22 EF-Tu.GTP.phe1-tRNA + 14 EF-Tu.GTP.pro1-tRNA + 2 EF-Tu.GTP.pro2-tRNA + 3 EF-Tu.GTP.proM-tRNA + 7 EF-Tu.GTP.ser1-tRNA + 7 EF-Tu.GTP.ser2-tRNA + 4 EF-Tu.GTP.ser3-tRNA + 3 EF-Tu.GTP.serT-tRNA + 4 EF-Tu.GTP.serV-tRNA + 16 EF-Tu.GTP.thr1-tRNA + 5 EF-Tu.GTP.thr2-tRNA + 4 EF-Tu.GTP.thr3-tRNA + 3 EF-Tu.GTP.thrU-tRNA + 3 EF-Tu.GTP.trpT-tRNA + 16 EF-Tu.GTP.tyr1-tRNA + 8 EF-Tu.GTP.val1-tRNA + 3 EF-Tu.GTP.val2-tRNA + 9 EF-Tu.GTP.val3-tRNA + 2130 mg2 + rib_ini_b0720_1 → rib_70_elo1_b0720_1_cplx | several | - | - | -
tl_elo_b0720_1_rib2 | 425 H2O + rib_70_elo1_b0720_1_cplx → 425 EF-G.GDP + 425 EF-Tu.GDP + 29 ala1_tRNA + 8 ala2_tRNA + 23 arg1_tRNA + 17 asn1_tRNA + 27 asp1_tRNA + 7 cysT_tRNA + fmet_tRNA + 7 gln1_tRNA + gln2_tRNA + 26 glu1_tRNA + 25 gly1_tRNA + 2 glyT_tRNA + glyU_tRNA + 850 H+ + 15 hisR_tRNA + 28 ile1_tRNA + 30 leu1_tRNA + leu2_tRNA + 4 leuU_tRNA + 23 lys1_tRNA + 18 met1_tRNA + 2130 mg2 + 22 phe1_tRNA + 850 Phosphate + 14 pro1_tRNA + 2 pro2_tRNA + 3 proM_tRNA + rib_70_elo2_b0720_1_cplx + 7 ser1_tRNA + 7 ser2_tRNA + 4 ser3_tRNA + 3 serT_tRNA + 4 serV_tRNA + 16 thr1_tRNA + 5 thr2_tRNA + 4 thr3_tRNA + 3 thrU_tRNA + 3 trpT_tRNA + 16 tyr1_tRNA + 8 val1_tRNA + 3 val2_tRNA + 9 val3_tRNA | several | - | - | -
tl_elo_b0720_25_rib1 | 10650 EF-G.GTP + 725 EF-Tu.GTP.ala1-tRNA + 200 EF-Tu.GTP.ala2-tRNA + 600 EF-Tu.GTP.arg1-tRNA + 425 EF-Tu.GTP.asn1-tRNA + 675 EF-Tu.GTP.asp1-tRNA + 175 EF-Tu.GTP.cysT-tRNA + 175 EF-Tu.GTP.gln1-tRNA + 25 EF-Tu.GTP.gln2-tRNA + 650 EF-Tu.GTP.glu1-tRNA + 625 EF-Tu.GTP.gly1-tRNA + 50 EF-Tu.GTP.glyT-tRNA + 25 EF-Tu.GTP.glyU-tRNA + 375 EF-Tu.GTP.hisR-tRNA + 700 EF-Tu.GTP.ile1-tRNA + 750 EF-Tu.GTP.leu1-tRNA + 25 EF-Tu.GTP.leu2-tRNA + 100 EF-Tu.GTP.leuU-tRNA + 575 EF-Tu.GTP.lys1-tRNA + 450 EF-Tu.GTP.met1-tRNA + 550 EF-Tu.GTP.phe1-tRNA + 350 EF-Tu.GTP.pro1-tRNA + 50 EF-Tu.GTP.pro2-tRNA + 75 EF-Tu.GTP.proM-tRNA + 175 EF-Tu.GTP.ser1-tRNA + 175 EF-Tu.GTP.ser2-tRNA + 100 EF-Tu.GTP.ser3-tRNA + 75 EF-Tu.GTP.serT-tRNA + 100 EF-Tu.GTP.serV-tRNA + 400 EF-Tu.GTP.thr1-tRNA + 125 EF-Tu.GTP.thr2-tRNA + 100 EF-Tu.GTP.thr3-tRNA + 75 EF-Tu.GTP.thrU-tRNA + 75 EF-Tu.GTP.trpT-tRNA + 400 EF-Tu.GTP.tyr1-tRNA + 200 EF-Tu.GTP.val1-tRNA + 75 EF-Tu.GTP.val2-tRNA + 225 EF-Tu.GTP.val3-tRNA + 53250 mg2 + rib_ini_b0720_25 → rib_70_elo1_b0720_25_cplx | several | - | - | -